Pathway: Purine metabolism - Bifidobacterium dentium JCM 1195 = DSM 20436
KEGG pathway bdn00230
Organism: Bifidobacterium dentium JCM 1195 = DSM 20436 (Prokaryotes > Bacteria > Actinomycetota > Bifidobacterium)
Genes are placed on KEGG's reference pathway by orthology. The organism may not use every step.
Class: Metabolism > Nucleotide metabolism

De novo purine biosynthesis, PRPP + glutamine => IMP (module M00048, complete in this genome):
1. 5-Phospho-alpha-D-ribose 1-diphosphate + L-Glutamine => 5-Phosphoribosylamine. 5-Phosphoribosylamine + Diphosphate + L-Glutamate <=> L-Glutamine + 5-Phospho-alpha-D-ribose 1-diphosphate + H2O (R01072, EC 2.4.2.14). Catalysed by amidophosphoribosyltransferase: BBDE_0690.
2. 5-Phosphoribosylamine => 5'-Phosphoribosylglycinamide. ATP + 5-Phosphoribosylamine + Glycine <=> ADP + Orthophosphate + 5'-Phosphoribosylglycinamide (R04144, EC 6.3.4.13). Catalysed by phosphoribosylamine---glycine ligase: BBDE_0688.
3. 5'-Phosphoribosylglycinamide => 5'-Phosphoribosyl-N-formylglycinamide. Formate + ATP + 5'-Phosphoribosylglycinamide <=> ADP + Orthophosphate + 5'-Phosphoribosyl-N-formylglycinamide (R06974, EC 6.3.1.21). Catalysed by phosphoribosylglycinamide formyltransferase 2: BBDE_0696.
4. 5'-Phosphoribosyl-N-formylglycinamide => 2-(Formamido)-N1-(5'-phosphoribosyl)acetamidine. ATP + 5'-Phosphoribosyl-N-formylglycinamide + L-Glutamine + H2O <=> ADP + Orthophosphate + 2-(Formamido)-N1-(5'-phosphoribosyl)acetamidine + L-Glutamate (R04463, EC 6.3.5.3). Catalysed by phosphoribosylformylglycinamidine synthase: BBDE_0694.
5. 2-(Formamido)-N1-(5'-phosphoribosyl)acetamidine => Aminoimidazole ribotide. ATP + 2-(Formamido)-N1-(5'-phosphoribosyl)acetamidine <=> ADP + Orthophosphate + Aminoimidazole ribotide (R04208, EC 6.3.3.1). Catalysed by phosphoribosylformylglycinamidine cyclo-ligase: BBDE_0689.
6. Aminoimidazole ribotide => 5-Carboxyamino-1-(5-phospho-D-ribosyl)imidazole. ATP + Aminoimidazole ribotide + HCO3- <=> ADP + Orthophosphate + 5-Carboxyamino-1-(5-phospho-D-ribosyl)imidazole (R07404, EC 6.3.4.18). Catalysed by 5-(carboxyamino)imidazole ribonucleotide synthase: BBDE_0685.
7. 5-Carboxyamino-1-(5-phospho-D-ribosyl)imidazole <=> 1-(5-Phospho-D-ribosyl)-5-amino-4-imidazolecarboxylate (R07405, EC 5.4.99.18). Catalysed by 5-(carboxyamino)imidazole ribonucleotide mutase: BBDE_0684.
8. 1-(5-Phospho-D-ribosyl)-5-amino-4-imidazolecarboxylate <=> 1-(5'-Phosphoribosyl)-5-amino-4-(N-succinocarboxamide)-imidazole. ATP + 1-(5-Phospho-D-ribosyl)-5-amino-4-imidazolecarboxylate + L-Aspartate <=> ADP + Orthophosphate + 1-(5'-Phosphoribosyl)-5-amino-4-(N-succinocarboxamide)-imidazole (R04591, EC 6.3.2.6). Catalysed by phosphoribosylaminoimidazole-succinocarboxamide synthase: BBDE_0695.
9. 1-(5'-Phosphoribosyl)-5-amino-4-(N-succinocarboxamide)-imidazole <=> 1-(5'-Phosphoribosyl)-5-amino-4-imidazolecarboxamide. 1-(5'-Phosphoribosyl)-5-amino-4-(N-succinocarboxamide)-imidazole <=> Fumarate + 1-(5'-Phosphoribosyl)-5-amino-4-imidazolecarboxamide (R04559, EC 4.3.2.2). Catalysed by adenylosuccinate lyase: BBDE_0728.
10. 1-(5'-Phosphoribosyl)-5-amino-4-imidazolecarboxamide => 1-(5'-Phosphoribosyl)-5-formamido-4-imidazolecarboxamide. 10-Formyltetrahydrofolate + 1-(5'-Phosphoribosyl)-5-amino-4-imidazolecarboxamide <=> Tetrahydrofolate + 1-(5'-Phosphoribosyl)-5-formamido-4-imidazolecarboxamide (R04560, EC 2.1.2.3). Catalysed by phosphoribosylaminoimidazolecarboxamide formyltransferase / IMP cyclohydrolase: BBDE_1115.
11. 1-(5'-Phosphoribosyl)-5-formamido-4-imidazolecarboxamide <=> IMP. IMP + H2O <=> 1-(5'-Phosphoribosyl)-5-formamido-4-imidazolecarboxamide (R01127, EC 3.5.4.10). Catalysed by phosphoribosylaminoimidazolecarboxamide formyltransferase / IMP cyclohydrolase: BBDE_1115.

Guanine ribonucleotide biosynthesis, IMP => GDP,GTP (module M00050, partly present):
1. IMP => Xanthosine 5'-phosphate. IMP + NAD+ + H2O <=> Xanthosine 5'-phosphate + NADH + H+ (R01130, EC 1.1.1.205). Catalysed by IMP dehydrogenase: BBDE_0594, BBDE_1151.
2. Xanthosine 5'-phosphate => GMP. ATP + Xanthosine 5'-phosphate + Ammonia <=> AMP + Diphosphate + GMP (R01230, EC 6.3.5.2). Catalysed by GMP synthase (glutamine-hydrolysing): BBDE_0962, BBDE_0302. Alternatively: ATP + Xanthosine 5'-phosphate + L-Glutamine + H2O <=> AMP + Diphosphate + GMP + L-Glutamate (R01231, EC 6.3.5.2). Catalysed by GMP synthase (glutamine-hydrolysing): BBDE_0962, BBDE_0302.
3. GMP <=> GDP. ATP + GMP <=> ADP + GDP (R00332, EC 2.7.4.8). Catalysed by guanylate kinase: BBDE_0709.
4. GDP <=> GTP. Reaction R00330. No gene is listed for this step.

Adenine ribonucleotide degradation, AMP => Urate (module M00958, partly present):
1. AMP => IMP. Reaction R00181. No gene is listed for this step.
2. IMP => Inosine. IMP + H2O <=> Inosine + Orthophosphate (R01126, EC 3.1.3.5). Catalysed by 5'-nucleotidase: BBDE_1187, BBDE_1648.
3. From the substrate of step 1: AMP => Adenosine. AMP + H2O <=> Adenosine + Orthophosphate (R00183, EC 3.1.3.5). Catalysed by 5'-nucleotidase: BBDE_1187, BBDE_1648.
4. Adenosine => Inosine. Adenosine + H2O <=> Inosine + Ammonia (R01560, EC 3.5.4.4). Catalysed by purine-nucleoside/S-methyl-5'-thioadenosine phosphorylase / adenosine deaminase: BBDE_0358.
5. Inosine <=> Hypoxanthine. Inosine + Orthophosphate <=> Hypoxanthine + alpha-D-Ribose 1-phosphate (R01863, EC 2.4.2.1). Catalysed by purine-nucleoside/S-methyl-5'-thioadenosine phosphorylase / adenosine deaminase: BBDE_0358.
6. Hypoxanthine => Xanthine. Reaction R01768 or R01769. No gene is listed for this step.
7. Xanthine => Urate. Reaction R02103 or R02107. No gene is listed for this step.

Adenine ribonucleotide biosynthesis, IMP => ADP,ATP (module M00049, partly present):
1. IMP => N6-(1,2-Dicarboxyethyl)-AMP. GTP + IMP + L-Aspartate <=> GDP + Orthophosphate + N6-(1,2-Dicarboxyethyl)-AMP (R01135, EC 6.3.4.4). Catalysed by adenylosuccinate synthase: BBDE_0082.
2. N6-(1,2-Dicarboxyethyl)-AMP => AMP. N6-(1,2-Dicarboxyethyl)-AMP <=> Fumarate + AMP (R01083, EC 4.3.2.2). Catalysed by adenylosuccinate lyase: BBDE_0728.
3. AMP <=> ADP. ATP + AMP <=> 2 ADP (R00127, EC 2.7.4.3). Catalysed by adenylate kinase: BBDE_0431.
4. ADP <=> ATP. Reaction R00331. No gene is listed for this step.

Guanine ribonucleotide degradation, GMP => Urate (module M00959, partly present):
1. GMP => Guanosine. GMP + H2O <=> Guanosine + Orthophosphate (R01227, EC 3.1.3.5). Catalysed by 5'-nucleotidase: BBDE_1187, BBDE_1648.
2. Guanosine <=> Guanine. Guanosine + Orthophosphate <=> Guanine + alpha-D-Ribose 1-phosphate (R02147, EC 2.4.2.1). Catalysed by purine-nucleoside/S-methyl-5'-thioadenosine phosphorylase / adenosine deaminase: BBDE_0358.
3. Guanine => Xanthine. Reaction R01676. No gene is listed for this step.
4. Xanthine => Urate. Reaction R02103 or R02107. No gene is listed for this step.

Further reactions:
D-Ribose 5-phosphate => 5-Phospho-alpha-D-ribose 1-diphosphate. ATP + D-Ribose 5-phosphate <=> AMP + 5-Phospho-alpha-D-ribose 1-diphosphate (R01049, EC 2.7.6.1). Catalysed by ribose-phosphate pyrophosphokinase: BBDE_1904, BBDE_1201.
1-(5'-Phosphoribosyl)-5-amino-4-imidazolecarboxamide <=> 5-Amino-4-imidazolecarboxyamide. 1-(5'-Phosphoribosyl)-5-amino-4-imidazolecarboxamide + Diphosphate <=> 5-Amino-4-imidazolecarboxyamide + 5-Phospho-alpha-D-ribose 1-diphosphate (R04378, EC 2.4.2.7). Catalysed by adenine phosphoribosyltransferase: BBDE_1119.
Adenine => Hypoxanthine. Adenine + H2O <=> Hypoxanthine + Ammonia (R01244, EC 3.5.4.2). Catalysed by adenine deaminase: BBDE_1296.
Hypoxanthine => IMP. IMP + Diphosphate <=> Hypoxanthine + 5-Phospho-alpha-D-ribose 1-diphosphate (R01132, EC 2.4.2.8). Catalysed by hypoxanthine phosphoribosyltransferase: BBDE_0522.
dAMP <=> dADP. ATP + dAMP <=> ADP + dADP (R01547, EC 2.7.4.3). Catalysed by adenylate kinase: BBDE_0431.
dAMP <=> Deoxyadenosine. dAMP + H2O <=> Deoxyadenosine + Orthophosphate (R02088, EC 3.1.3.5). Catalysed by 5'-nucleotidase: BBDE_1187, BBDE_1648.
AMP <=> Adenine. AMP + Diphosphate <=> Adenine + 5-Phospho-alpha-D-ribose 1-diphosphate (R00190, EC 2.4.2.7). Catalysed by adenine phosphoribosyltransferase: BBDE_1119.
Adenosine <=> Adenine. Adenosine + Orthophosphate <=> Adenine + alpha-D-Ribose 1-phosphate (R01561, EC 2.4.2.1). Catalysed by purine-nucleoside/S-methyl-5'-thioadenosine phosphorylase / adenosine deaminase: BBDE_0358.
Xanthine => Xanthosine 5'-phosphate. Xanthosine 5'-phosphate + Diphosphate <=> Xanthine + 5-Phospho-alpha-D-ribose 1-diphosphate (R02142, EC 2.4.2.22, 2.4.2.8). Catalysed by hypoxanthine phosphoribosyltransferase: BBDE_0522; xanthine phosphoribosyltransferase: BBDE_0968.
Xanthosine 5'-phosphate => Xanthosine. Xanthosine 5'-phosphate + H2O <=> Xanthosine + Orthophosphate (R02719, EC 3.1.3.5). Catalysed by 5'-nucleotidase: BBDE_1187, BBDE_1648.
ATP => 3',5'-Cyclic AMP. ATP <=> 3',5'-Cyclic AMP + Diphosphate (R00089, EC 4.6.1.1). Catalysed by adenylate cyclase: BBDE_1825.
ATP => dATP. ATP + Formate <=> dATP + CO2 + H2O (R11634, EC 1.1.98.6). Catalysed by ribonucleoside-triphosphate reductase (formate): BBDE_1606.
Guanine => GMP. GMP + Diphosphate <=> Guanine + 5-Phospho-alpha-D-ribose 1-diphosphate (R01229, EC 2.4.2.22, 2.4.2.8). Catalysed by hypoxanthine phosphoribosyltransferase: BBDE_0522; xanthine phosphoribosyltransferase: BBDE_0968.
dGTP => dGMP. dGTP + H2O <=> dGMP + Diphosphate (R01855, EC 3.6.1.-). Catalysed by XTP/dITP diphosphohydrolase: BBDE_0317.
dGMP <=> Deoxyguanosine. dGMP + H2O <=> Deoxyguanosine + Orthophosphate (R01968, EC 3.1.3.5). Catalysed by 5'-nucleotidase: BBDE_1187, BBDE_1648.
dGMP <=> dGDP. ATP + dGMP <=> ADP + dGDP (R02090, EC 2.7.4.8). Catalysed by guanylate kinase: BBDE_0709.
N6-Succino-2-amino-2'-deoxyadenylate => dZMP. N6-Succino-2-amino-2'-deoxyadenylate <=> dZMP + Fumarate (R12851, EC 4.3.2.2). Catalysed by adenylosuccinate lyase: BBDE_0728.
dZMP => dZDP. dZMP + ATP <=> dZDP + ADP (R12852, EC 2.7.4.8). Catalysed by guanylate kinase: BBDE_0709.
dGTP => Deoxyguanosine. dGTP + H2O <=> Deoxyguanosine + Triphosphate (R01856, EC 3.1.5.1). Catalysed by dGTPase: BBDE_0649.
GTP => Guanosine 3'-diphosphate 5'-triphosphate. ATP + GTP <=> AMP + Guanosine 3'-diphosphate 5'-triphosphate (R00429, EC 2.7.6.5). Catalysed by GTP diphosphokinase / guanosine-3',5'-bis(diphosphate) 3'-diphosphatase: BBDE_1332; GTP pyrophosphokinase: BBDE_1364.
Guanosine 3'-diphosphate 5'-triphosphate <=> Guanosine 3',5'-bis(diphosphate). Guanosine 3'-diphosphate 5'-triphosphate + H2O <=> Guanosine 3',5'-bis(diphosphate) + Orthophosphate (R03409, EC 3.6.1.11, 3.6.1.40). Catalysed by exopolyphosphatase / guanosine-5'-triphosphate,3'-diphosphate pyrophosphatase: BBDE_0834, BBDE_1622.
Guanosine 3',5'-bis(diphosphate) <=> GDP. Guanosine 3',5'-bis(diphosphate) + H2O <=> GDP + Diphosphate (R00336, EC 3.1.7.2). Catalysed by GTP diphosphokinase / guanosine-3',5'-bis(diphosphate) 3'-diphosphatase: BBDE_1332.
GTP => 3',5'-Cyclic GMP. GTP <=> 3',5'-Cyclic GMP + Diphosphate (R00434, EC 4.6.1.1). Catalysed by adenylate cyclase: BBDE_1825.
GTP => dGTP. GTP + Formate <=> dGTP + CO2 + H2O (R11633, EC 1.1.98.6). Catalysed by ribonucleoside-triphosphate reductase (formate): BBDE_1606.
ITP => IMP. ITP + H2O <=> IMP + Diphosphate (R00720, EC 3.6.1.66). Catalysed by XTP/dITP diphosphohydrolase: BBDE_0317.
ADP-ribose => D-Ribose 5-phosphate. ADP-ribose + H2O <=> AMP + D-Ribose 5-phosphate (R01054, EC 3.6.1.13, 3.6.1.-). Catalysed by ADP-ribose diphosphatase: BBDE_0865, BBDE_0950.
alpha-D-Ribose 1-phosphate <=> D-Ribose 5-phosphate (R01057, EC 5.4.2.2). Catalysed by phosphoglucomutase: BBDE_0459.
XTP => Xanthosine 5'-phosphate. XTP + H2O <=> Xanthosine 5'-phosphate + Diphosphate (R02720, EC 3.6.1.66). Catalysed by XTP/dITP diphosphohydrolase: BBDE_0317.
dITP => 2'-Deoxyinosine 5'-phosphate. dITP + H2O <=> 2'-Deoxyinosine 5'-phosphate + Diphosphate (R03531, EC 3.6.1.66). Catalysed by XTP/dITP diphosphohydrolase: BBDE_0317.

Modules complete in this genome:
De novo purine biosynthesis, PRPP + glutamine => IMP (M00048)
PRPP biosynthesis, ribose-5P => PRPP (M00005)
